Cardiolipin Biosynthesis CL(i-13:0/i-18:0/a-15:0/i-22:0) (SMP0058889, PW059821)

Organism: Homo sapiens
Category: Disease

Summary
Cardiolipin (CL) is an important component of the inner mitochondrial membrane where it constitutes about 20% of the total lipid composition. It is essential for the optimal function of numerous enzymes that are involved in mitochondrial energy metabolism. (Wikipedia) Cardiolipin biosynthesis occurs mainly in the mitochondria, but there also exists an alternative synthesis route for CDP-diacylglycerol that takes place in the endoplasmic reticulum. This second route may supplement this pathway. All membrane-localized enzymes are coloured dark green in the image. First, dihydroxyacetone phosphate (or glycerone phosphate) from glycolysis is used by the cytosolic enzyme glycerol-3-phosphate dehydrogenase [NAD(+)] to synthesize sn-glycerol 3-phosphate. Second, the mitochondrial outer membrane enzyme glycerol-3-phosphate acyltransferase esterifies an acyl-group to the sn-1 position of sn-glycerol 3-phosphate to form 1-acyl-sn-glycerol 3-phosphate (lysophosphatidic acid or LPA). Third, the enzyme 1-acyl-sn-glycerol-3-phosphate acyltransferase converts LPA into phosphatidic acid (PA or 1,2-diacyl-sn-glycerol 3-phosphate) by esterifying an acyl-group to the sn-2 position of the glycerol backbone. PA is then transferred to the inner mitochondrial membrane to continue cardiolipin synthesis. Fourth, magnesium-dependent phosphatidate cytidylyltransferase catalyzes the conversion of PA into CDP-diacylglycerol. Fifth, CDP-diacylglycerol--glycerol-3-phosphate 3-phosphatidyltransferase synthesizes phosphatidylglycerophosphate (PGP). Sixth, phosphatidylglycerophosphatase and protein-tyrosine phosphatase dephosphorylates PGP to form phosphatidylglycerol (PG). Last, cardiolipin synthase catalyzes the synthesis of cardiolipin by transferring a phosphatidyl group from a second CDP-diacylglycerol to PG. It requires a divalent metal cation cofactor. Newly synthesized cardiolipins undergo remodeling, a process carried out by the enzyme tafazzin. A mutated tafazzin gene disrupts this post-synthetic remodeling and causes Barth syndrome (BTHS), an X-linked human disease (PMID: 16973164). BTHS patients seem to lack acyl specificity and consequently, many potential cardiolipin species can exist (PMID: 16226238).

Proteins
Phosphatidate cytidylyltransferase 2 (CDS2, O95674); Cardiolipin synthase (CRLS1, Q9UJA2); CDP-diacylglycerol--glycerol-3-phosphate 3-phosphatidyltransferase, mitochondrial (PGS1, Q32NB8); Glycerol-3-phosphate acyltransferase 1, mitochondrial (GPAM, Q9HCL2); Glycerol-3-phosphate dehydrogenase [NAD(+)], cytoplasmic (GPD1, P21695); Phosphatidylglycerophosphatase and protein-tyrosine phosphatase 1 (PTPMT1, Q8WUK0); 1-acyl-sn-glycerol-3-phosphate acyltransferase epsilon (AGPAT5, Q9NUQ2)

Metabolites
CDP-DG(a-15:0/i-22:0); CDP-DG(i-13:0/i-18:0); CL(i-13:0/i-18:0/a-15:0/i-22:0); Coenzyme A; Cytidine monophosphate; Cytidine triphosphate; Dihydroxyacetone phosphate; Glycerol 3-phosphate; Hydrogen Ion; Isooctadecanoyl-CoA; Isotridecanoyl-CoA; LPA(i-13:0/0:0); NAD; NADH; PA(i-13:0/i-18:0); PG(i-13:0/i-18:0); PGP(i-13:0/i-18:0); Phosphate; Pyrophosphate; Water

Reactions and transport
1. NADH + Dihydroxyacetone phosphate + Hydrogen Ion => NAD + Glycerol 3-phosphate; enzyme: Glycerol-3-phosphate dehydrogenase [NAD(+)], cytoplasmic (GPD1)
2. Isotridecanoyl-CoA + Glycerol 3-phosphate => Coenzyme A + LPA(i-13:0/0:0); enzyme: Glycerol-3-phosphate acyltransferase 1, mitochondrial (GPAM)
3. LPA(i-13:0/0:0) + Isooctadecanoyl-CoA => Coenzyme A + PA(i-13:0/i-18:0); enzyme: 1-acyl-sn-glycerol-3-phosphate acyltransferase epsilon (AGPAT5)
4. Cytidine triphosphate + PA(i-13:0/i-18:0) => CDP-DG(i-13:0/i-18:0) + Pyrophosphate; enzyme: Phosphatidate cytidylyltransferase 2 (CDS2); EC 2.7.7.41
5. CDP-DG(i-13:0/i-18:0) + Glycerol 3-phosphate => Cytidine monophosphate + PGP(i-13:0/i-18:0); enzyme: CDP-diacylglycerol--glycerol-3-phosphate 3-phosphatidyltransferase, mitochondrial (PGS1); EC 2.7.8.5
6. PGP(i-13:0/i-18:0) + Water => PG(i-13:0/i-18:0) + Phosphate; enzyme: Phosphatidylglycerophosphatase and protein-tyrosine phosphatase 1 (PTPMT1)
7. CDP-DG(a-15:0/i-22:0) + PG(i-13:0/i-18:0) => Cytidine monophosphate + CL(i-13:0/i-18:0/a-15:0/i-22:0); enzyme: Cardiolipin synthase (CRLS1)

Linked pathways
Glycolysis via Dihydroxyacetone phosphate

References
PMID 16678169, PMID 21173190, PMID 22409430, PMID 18238778, PMID 16460752, PMID 24549054, PMID 7772607, PMID 14702039, PMID 17974005